Starch and sucrose metabolism in an organism or community that the file does not name
Subsystem of YK0002 (franciscozorrilla/melanie_screen_GEMs), a genome-scale metabolic model of an organism or community that the file does not name. It holds 4 reactions and 4 genes.
The model file names no subsystems; reactions are grouped by the subsystem or pathway that their identifiers have in BiGG, VMH, KEGG or MetaCyc, so a group may be only a fragment of its pathway.

- ATP + H2O + Cellobiose -> ADP + D-Glucose 6-phosphate + D-Glucose + H+ in the cytosol. Beta-glucoside kinase, encoded by NZ_CP030105_1_52.
- H2O + Maltose 6'-phosphate -> D-Glucose 6-phosphate + D-Glucose in the cytosol. Maltose 6  phosphate glucosidase (EC 3.2.1.122), no gene assigned.
- H2O + Maltose -> 2 D-Glucose in the cytosol. Alpha glucosidase (EC 3.2.1.20), encoded by NZ_CP030105_1_1645 or NZ_CP030105_1_2630.
- Maltose + Phosphate -> D-Glucose + Beta D Glucose 1 phosphate in the cytosol. Maltose phosphorylase (EC 2.4.1.8), encoded by NZ_CP030105_1_2824.